One subsystem of DL (cumbof/muODE), a genome-scale metabolic model of an organism or community that the file does not name: 4 reactions and 4 genes.

1. ATP:L-methionine S-adenosyltransferase, EC 2.5.1.6
   H2O + ATP + L-Methionine => PPi + Phosphate + H+ + S-Adenosyl-L-methionine  (cytosol)
   Genes: CP102280_1_172 or CP102280_1_2251 or CP102280_1_2477

2. S-(5-deoxy-D-ribos-5-yl)-L-homocysteine homocysteine-lyase, EC 4.4.1.21
   H2O + S-Ribosylhomocysteine <=> D-Ribose + Homocysteine  (cytosol)
   Genes: CP102280_1_1655

3. S-ribosylhomocysteine lyase, EC 4.4.1.21
   S-Ribosylhomocysteine <=> Homocysteine + 4-5-dihydroxy-2-3-pentanedione  (cytosol)
   Genes: CP102280_1_1655

4. ATP:L-selenomethione S-adenosyltransferase, EC 2.5.1.6
   H2O + ATP + Selenomethionine => PPi + Phosphate + H+ + Se-Adenosylselenomethionine  (cytosol)
   Genes: CP102280_1_172 or CP102280_1_2251 or CP102280_1_2477

Subsystem: PWY-6151-GS